T_maritima_iLJ478 (ankueken/network_reduction_by_balanced_complexes), a genome-scale metabolic model of an organism or community that the file does not name: subsystems with one or two reactions
The model file names no subsystems; reactions are grouped by the subsystem or pathway that their identifiers have in BiGG, VMH, KEGG or MetaCyc, so a group may be only a fragment of its pathway.

Biomass and maintenance functions
1. Biomass Thermotoga - values taken from iJR904 (BIOMASS_Ecoli_TM)
   45.7318 ATP C10H12N5O13P3 + 6e-06 Coenzyme A + 0.25 L-Glutamine + 0.25 L-Glutamate + 0.126 CTP C9H12N3O14P3 + 0.087 L-Cysteine + 0.05 5-Methyltetrahydrofolate + 0.0247 DATP C10H12N5O12P3 + 0.582 Glycine + 0.154 Glycogen C6H10O5 + 0.0254 DCTP C9H12N3O13P3 + 0.203 GTP C10H12N5O14P3 + 0.0254 DGTP C10H12N5O13P3 + 45.5608 H2O + 0.003495 Thermotoga maritima glycolipid 1 + 0.003495 Thermotoga maritima glycolipid 2 + 0.001398 13,14-Dimethyloctacosanedioic acid ACP (C30:0 ACP) + 0.001398 15,16-Dimethyltriacontanedioic acid ACP (C32:0 ACP) + 5e-05 Acetyl-CoA + 0.09 L-Histidine + 0.0247 DTTP C10H13N2O14P3 + 0.276 L-Isoleucine + 1e-05 Flavin adenine dinucleotide oxidized + 0.488 L-Alanine + 0.428 L-Leucine + 0.001 AMP C10H12N5O7P + 0.326 L-Lysine + 0.281 L-Arginine + 0.458 L-Aspartate + 0.205 L-Serine + 0.007 Spermidine + 0.146 L-Methionine + 3e-06 Succinyl-CoA + 0.00215 Nicotinamide adenine dinucleotide + 0.241 L-Threonine + 5e-05 Nicotinamide adenine dinucleotide - reduced + 0.00013 Nicotinamide adenine dinucleotide phosphate + 0.0004 Nicotinamide adenine dinucleotide phosphate - reduced + 0.001398 1,2-dihexadecanoyl-sn-glycerol 3-phosphate + 0.054 L-Tryptophan + 0.131 L-Tyrosine + 0.0276 Peptidoglycan subunit of Thermotoga maritima + 0.001398 Phosphatidylglycerophosphate (dihexadecanoyl, n-C16:0) + 0.176 L-Phenylalanine + 0.001398 Undecaprenyl diphosphate + 0.136 UTP C9H11N2O15P3 + 0.402 L-Valine + 0.21 L-Proline + 0.035 Putrescine -> 45.5603 H+ + 45.5608 ADP C10H12N5O10P2 + 45.5628 Phosphate + 0.7302 Diphosphate  (cytosol)

Pyruvate Met
1. Acylphosphatase (2) (ACYP_2), EC 3.6.1.7
   H2O + Acetyl phosphate -> H+ + Acetate + Phosphate  (cytosol)

Folate biosynthesis
1. Dihydroneopterin aldolase (DHNPA)
   Dihydroneopterin -> 2 Amino 4 hydroxy 6 hydroxymethyl 7 8 dihydropteridine C7H9N5O2 + Glycolaldehyde + H+  (cytosol)

Riboflavin metabolism
1. GTP cyclohydrolase II (GTPCII)
   GTP C10H12N5O14P3 + 3 H2O -> 2 5 Diamino 6 hydroxy 4 5 phosphoribosylamino pyrimidine C9H14N5O8P + 2 H+ + Formate + Diphosphate  (cytosol)
2. Diaminohydroxyphosphoribosylaminopyrimidine deaminase (DHPPDA)
   2 5 Diamino 6 hydroxy 4 5 phosphoribosylamino pyrimidine C9H14N5O8P + H+ + H2O -> 5-Amino-6-(5'-phosphoribosylamino)uracil + Ammonium  (cytosol)

Starch and sucrose metabolism
1. Beta-glucosidase (BGLA), EC 3.2.1.21, 3.2.1.74
   Cellobiose + H2O -> 2 D-Glucose  (cytosol)
2. Alpha glucosidase (MALT), EC 3.2.1.20
   H2O + Maltose C12H22O11 -> 2 D-Glucose  (cytosol)

Cellulose Metabolism
1. Cellobiose phosphorylase (CEPA_f), EC 2.4.1.20
   Cellobiose + Phosphate -> D-Glucose 1-phosphate + D-Glucose  (cytosol)
2. Cellobiose phosphorylase (CEPA_b), EC 2.4.1.20
   D-Glucose 1-phosphate + D-Glucose -> Cellobiose + Phosphate  (cytosol)

Thiamine metabolism
1. 4 amino 5 hydroxymethyl 2 methylpyrimidine synthetase (AHMMPS)
   2 H+ + 5-amino-1-(5-phospho-D-ribosyl)imidazole -> 4-Amino-5-hydroxymethyl-2-methylpyrimidine + Glycolaldehyde + Phosphate  (cytosol)

IMP Biosynthesis
1. Phosphoribosylaminoimidazole carboxylase (AIRCr_f), EC 4.1.1.21
   CO2 + 5-amino-1-(5-phospho-D-ribosyl)imidazole -> 5-amino-1-(5-phospho-D-ribosyl)imidazole-4-carboxylate + H+  (cytosol)
2. Phosphoribosylaminoimidazole carboxylase (AIRCr_b), EC 4.1.1.21
   5-amino-1-(5-phospho-D-ribosyl)imidazole-4-carboxylate + H+ -> CO2 + 5-amino-1-(5-phospho-D-ribosyl)imidazole  (cytosol)

Pyrimidine Biosynthesis
1. Dihydoorotic acid dehydrogenase (DHORD_NAD_f), EC 1.3.1.14
   (S)-Dihydroorotate + Nicotinamide adenine dinucleotide -> Nicotinamide adenine dinucleotide - reduced + Orotate C5H3N2O4  (cytosol)
2. Dihydoorotic acid dehydrogenase (DHORD_NAD_b), EC 1.3.1.14
   Nicotinamide adenine dinucleotide - reduced + Orotate C5H3N2O4 -> (S)-Dihydroorotate + Nicotinamide adenine dinucleotide  (cytosol)

Lipid Biosynthesis
1. Synthesis of 13,14-Dimethyloctacosanedioic acid (C30:0) (FASC300)
   Myristoyl-ACP (n-C14:0ACP) + Palmitoyl-ACP (n-C16:0ACP) -> ACP + 13,14-Dimethyloctacosanedioic acid ACP (C30:0 ACP)  (cytosol)
2. Synthesis of 15,16-Dimethyltriacontanedioic acid (C32:0) (FASC320)
   2 Palmitoyl-ACP (n-C16:0ACP) -> ACP + 15,16-Dimethyltriacontanedioic acid ACP (C32:0 ACP)  (cytosol)

tRNA charging
1. Arginyl-tRNA synthetase (ARGTRS_f), EC 6.1.1.19
   ATP C10H12N5O13P3 + L-Arginine + TRNA(Arg) -> AMP C10H12N5O7P + L-Arginyl-tRNA(Arg) + Diphosphate  (cytosol)
2. Arginyl-tRNA synthetase (ARGTRS_b), EC 6.1.1.19
   AMP C10H12N5O7P + L-Arginyl-tRNA(Arg) + Diphosphate -> ATP C10H12N5O13P3 + L-Arginine + TRNA(Arg)  (cytosol)

Nicotinate and nicotinamide metabolism
1. L-aspartate oxidase (ASPO2), EC 1.4.1.21
   L-Aspartate + Nicotinamide adenine dinucleotide -> 2 H+ + Iminoaspartate + Nicotinamide adenine dinucleotide - reduced  (cytosol)

Fructose and mannose metabolism
1. D Fructose 1 phosphate D glyceraldehyde 3 phosphate lyase (FBA2_f), EC 4.1.2.13
   D-Fructose 1-phosphate -> D-Glyceraldehyde + Dihydroxyacetone phosphate  (cytosol)
2. D Fructose 1 phosphate D glyceraldehyde 3 phosphate lyase (FBA2_b), EC 4.1.2.13
   D-Glyceraldehyde + Dihydroxyacetone phosphate -> D-Fructose 1-phosphate  (cytosol)

Other
1. Ammomnium proton dissociation (NH3c_f)
   H+ + Ammonia -> Ammonium  (cytosol)
2. Ammomnium proton dissociation (NH3c_b)
   Ammonium -> H+ + Ammonia  (cytosol)

Anaplerotic Reactions
1. Malic enzyme (NAD) (ME1), EC 1.1.1.38, 1.1.1.39
   L-Malate + Nicotinamide adenine dinucleotide -> CO2 + Nicotinamide adenine dinucleotide - reduced + Pyruvate  (cytosol)
2. Inorganic diphosphatase (PPA), EC 3.6.1.1
   H2O + Diphosphate -> H+ + 2 Phosphate  (cytosol)

TCA cycle
1. Pyruvate carboxylase (PC), EC 6.4.1.1
   ATP C10H12N5O13P3 + Bicarbonate + Pyruvate -> H+ + ADP C10H12N5O10P2 + Oxaloacetate + Phosphate  (cytosol)

Mannitol Metabolism
1. Mannitol dehydrogenase (MNLDHr_f), EC 1.1.1.255
   D-Mannitol + Nicotinamide adenine dinucleotide -> H+ + D-Mannose + Nicotinamide adenine dinucleotide - reduced  (cytosol)
2. Mannitol dehydrogenase (MNLDHr_b), EC 1.1.1.255
   H+ + D-Mannose + Nicotinamide adenine dinucleotide - reduced -> D-Mannitol + Nicotinamide adenine dinucleotide  (cytosol)

Peptidoglycan biosynthesis
1. Peptidoglycan subunit synthesis (PPTGS_TM)
   Undecaprenyl-diphospho-N-acetylmuramoyl-(N-acetylglucosamine)-L-alanyl-gamma-D-glutamyl-L-lysyl-D-alanyl-D-alanine -> H+ + Peptidoglycan subunit of Thermotoga maritima + Undecaprenyl diphosphate  (cytosol)

Urea cycle/amino group metabolism
1. Spermine synthase (SPRMS), EC 2.5.1.16, 2.5.1.22
   S-Adenosylmethioninamine + Spermidine -> 5-Methylthioadenosine + H+ + Spermine C10H30N4  (cytosol)

Glycolipid Synthesis
1. Thermotoga maritima glycolipid 1 formation (TM_GL1)
   Decanoyl-ACP (n-C10:0ACP) + Glycerol + 2 Palmitoyl-ACP (n-C16:0ACP) + 2 UDPglucose -> 3 ACP + 2 H+ + Thermotoga maritima glycolipid 1 + 2 UDP C9H11N2O12P2  (cytosol)
2. Thermotoga maritima glycolipid 2 formation (TM_GL2)
   Glycerol + 2 Palmitoyl-ACP (n-C16:0ACP) + 2 UDPglucose -> 2 ACP + 2 H+ + Thermotoga maritima glycolipid 2 + 2 UDP C9H11N2O12P2  (cytosol)

Alanine, aspartate and glutamate metabolism
1. Serine-pyruvate aminotransferase (SPTc_f), EC 2.6.1.51
   L-Serine + Pyruvate -> Hydroxypyruvate + L-Alanine  (cytosol)
2. Serine-pyruvate aminotransferase (SPTc_b), EC 2.6.1.51
   Hydroxypyruvate + L-Alanine -> L-Serine + Pyruvate  (cytosol)

Oxidative Phosphorylation
1. Thioredoxin reductase (NADPH) (TRDR), EC 1.6.4.5, 1.8.1.9
   H+ + Nicotinamide adenine dinucleotide phosphate - reduced + Oxidized thioredoxin -> Nicotinamide adenine dinucleotide phosphate + Reduced thioredoxin  (cytosol)
2. ATP synthase (four protons for one ATP) (ATPS4r), EC 3.6.3.14
   ADP C10H12N5O10P2 [cytosol] + 4 H+ [extracellular space] + Phosphate [cytosol] -> ATP C10H12N5O13P3 [cytosol] + 3 H+ [cytosol] + H2O [cytosol]